One subsystem of Pseudomonas_aeruginosa_T52373_SEED_model (liaochen1988/Source_code_for_Pseudomonas_Metabolomics_Paper), a genome-scale metabolic model of Pseudomonas aeruginosa: 13 reactions and 15 genes.
The model file names no subsystems; reactions are grouped by the subsystem or pathway that their identifiers have in BiGG, VMH, KEGG or MetaCyc, so a group may be only a fragment of its pathway.

- H2O + Pantetheine <=> PAN + Cysteamine in the cytosol_0. pantetheine amidohydrolase (EC 3.5.1.92), encoded by fig|287.6632.peg.4310.
- ATP + PAN <=> ADP + H+ + 4-phosphopantothenate in the cytosol_0. ATP:pantothenate 4'-phosphotransferase (EC 2.7.1.33), encoded by fig|287.6632.peg.697.
- CTP + L-Cysteine + 4-phosphopantothenate => PPi + CMP + 2 H+ + (R)-4'-Phosphopantothenoyl-L-cysteine in the cytosol_0. 4 Phosphopantothenate L cysteine ligase (EC 6.3.2.5), encoded by fig|287.6632.peg.5663.
- H+ + (R)-4'-Phosphopantothenoyl-L-cysteine => CO2 + Phosphopantetheine in the cytosol_0. N-[(R)-4'-Phosphopantothenoyl]-L-cysteine carboxy-lyase (EC 4.1.1.36), encoded by fig|287.6632.peg.5663 and fig|287.6632.peg.5663.
- ATP + Phosphopantetheine <=> PPi + Dephospho-CoA in the cytosol_0. ATP:pantetheine-4'-phosphate adenylyltransferase (EC 2.7.7.3), encoded by fig|287.6632.peg.387.
- ATP + Dephospho-CoA => ADP + CoA + H+ in the cytosol_0. ATP:dephospho-CoA 3'-phosphotransferase (EC 2.7.1.24), encoded by fig|287.6632.peg.4814.
- ATP + L-Cysteine + 4-phosphopantothenate => PPi + AMP + 2 H+ + (R)-4'-Phosphopantothenoyl-L-cysteine in the cytosol_0. 4 Phosphopantothenate L cysteine ligase (EC 6.3.2.5, 6.3.2.51), encoded by fig|287.6632.peg.5663.
- NADP + Pantoate <=> NADPH + H+ + 2-Dehydropantoate in the cytosol_0. Pantoate NADP 2 oxidoreductase (EC 1.1.1.169), encoded by (fig|287.6632.peg.3414 or fig|287.6632.peg.4677) or (fig|287.6632.peg.4677 or fig|287.6632.peg.3414).
- H2O + 3-Methyl-2-oxobutanoate + 5-10-Methylenetetrahydrofolate <=> Tetrahydrofolate + 2-Dehydropantoate in the cytosol_0. 5 10 Methylenetetrahydrofolate 3 methyl 2 oxobutanoate hydroxymethyltransferase (EC 2.1.2.11), encoded by (fig|287.6632.peg.3586 or fig|287.6632.peg.3573 or fig|287.6632.peg.5045 or fig|287.6632.peg.3587) or fig|287.6632.peg.5175.
- NADPH + ALCTT + H+ => NADP + 2,3-Dihydroxy-isovalerate in the cytosol_0. 2,3-Dihydroxy-3-methylbutanoate:NADP+ oxidoreductase (isomerizing) (EC 1.1.1.86), encoded by unknown gene.
- 2,3-Dihydroxy-isovalerate => H2O + 3-Methyl-2-oxobutanoate in the cytosol_0. 2,3-Dihydroxy-3-methylbutanoate hydro-lyase (EC 4.2.1.9), encoded by fig|287.6632.peg.377.
- H2O + ACP => 2 H+ + Phosphopantetheine + apo-ACP in the cytosol_0. [Acyl-carrier-protein] 4'-pantetheine-phosphohydrolase (EC 3.1.4.14), encoded by fig|287.6632.peg.4632.
- CoA + apo-ACP <=> Adenosine 3-5-bisphosphate + ACP in the cytosol_0. CoA:apo-[acyl-carrier-protein] pantetheinephosphotransferase (EC 2.7.8.-, 2.7.8.7), encoded by fig|287.6632.peg.4041.

Genes: fig|287.6632.peg.5663, fig|287.6632.peg.377, fig|287.6632.peg.4814, fig|287.6632.peg.387, fig|287.6632.peg.4632, fig|287.6632.peg.4041, fig|287.6632.peg.697, fig|287.6632.peg.4310, fig|287.6632.peg.3414, fig|287.6632.peg.4677, fig|287.6632.peg.3586, fig|287.6632.peg.3573, fig|287.6632.peg.5045, fig|287.6632.peg.3587, fig|287.6632.peg.5175

Subsystem: Pantothenate and CoA biosynthesis